Model Exported from COBRA Toolbox (LucianaMartins26/DielModels): Glycine, serine and threonine metabolism
Organism: Arabidopsis thaliana
30 reactions and 40 genes.

1. alanine--glyoxylate aminotransferase, putative / beta-alanine-pyruvate aminotransferase, putative / AGT, putative, EC 2.6.1.44
   Glyoxylate Day + L-Alanine_c Day ⇌ Glycine_c Day + Pyruvate_c Day  (unknownCompartment3 Day)
   Genes: AGT2 [AT4G39660]

2. glycine hydroxymethyltransferase, putative / serine hydroxymethyltransferase, putative / serine/threonine aldolase, putative, EC 2.1.2.1
   5,10-Methylenetetrahydrofolate Day + Glycine_c Day + H2O_c Day → L-Serine_c Day + Tetrahydrofolate Day  (unknownCompartment3 Day)
   Genes: SHM6 [AT1G22020] or SHM7 [AT1G36370] or EDA36 [AT4G13890] or SHM4 [AT4G13930] or SHM3 [AT4G32520] or SHM1 [AT4G37930] Closed in the default model.

3. seryl-tRNA synthetase, putative / serine--tRNA ligase, putative, EC 6.1.1.11
   ATP_c Day + L-Serine_c Day + tRNA(Ser)_c Day → AMP_c Day + L-Seryl-tRNA(Ser)_c Day + Pyrophosphate_c Day  (unknownCompartment3 Day)
   Genes: AT5G27470

4. cystathionine beta-synthase, EC 4.2.1.22
   L-Homocysteine Day + L-Serine_c Day → H2O_c Day + L-Cystathionine Day  (unknownCompartment3 Day)

5. sarcosine oxidase family protein, EC 1.5.3.1
   H2O_c Day + Oxygen_c Day + Sarcosine Day → Formaldehyde Day + Glycine_c Day + H2O2 Day  (unknownCompartment3 Day)
   Genes: AT2G24580

6. tRNA synthetase class II (G, H, P and S) family protein, EC 6.1.1.14
   ATP_c Day + Glycine_c Day + tRNA(Gly)_c Day → AMP_c Day + Glycyl-tRNA(Gly)_c Day + Pyrophosphate_c Day  (unknownCompartment3 Day)
   Genes: AT1G29870 or AT1G29880

7. threonine synthase, putative, EC 4.2.3.1
   H2O_c Day + O-Phospho-L-homoserine Day → L-Threonine Day + Orthophosphate_c Day  (unknownCompartment3 Day)
   Genes: AT1G72810 or MTO2 [AT4G29840]

8. threonine ammonia-lyase / threonine dehydratase / threonine deaminase (OMR1), EC 4.3.1.19
   L-Threonine Day → 2-Oxobutanoate Day + NH3_c Day  (unknownCompartment3 Day)
   Genes: OMR1 [AT3G10050]

9. L-Cystathionine Lysteine-lyase (deaminating), EC 4.4.1.1
   2-Oxobutanoate Day + L-Cysteine Day + NH3_c Day → H2O_c Day + L-Cystathionine Day  (unknownCompartment3 Day)

10. copper amine oxidase, putative, EC 1.4.3.21, 1.4.3.4
   Aminoacetone Day + H2O_c Day + Oxygen_c Day → H2O2 Day + Methylglyoxal Day + NH3_c Day  (unknownCompartment3 Day)
   Genes: AT2G42490 or AT3G43670 or AO1 [AT4G14940]

11. aminomethyltransferase, putative, EC 2.1.2.10
   S-Aminomethyldihydrolipoylprotein Day + Tetrahydrofolate Day ⇌ 5,10-Methylenetetrahydrofolate Day + Dihydrolipoylprotein Day + NH3_c Day  (unknownCompartment3 Day)
   Genes: AT1G11860

12. dihydrolipoamide dehydrogenase 1, mitochondrial / lipoamide dehydrogenase 1 (MTLPD1), EC 1.8.1.4
   Dihydrolipoylprotein Day + NAD+ Day → H+_c Day + Lipoylprotein Day + NADH Day  (unknownCompartment3 Day)
   Genes: mtLPD1 [AT1G48030] or LPD1 [AT3G16950] or mtLPD2 [AT3G17240] or AT4G16155

13. D-3-phosphoglycerate dehydrogenase, putative / 3-PGDH, putative, EC 1.1.1.95
   3-Phospho-D-glycerate_c Day + NAD+ Day ⇌ 3-Phosphonooxypyruvate Day + H+_c Day + NADH Day  (unknownCompartment3 Day)
   Genes: PGDH [AT1G17745] or AT3G19480 or EDA9 [AT4G34200]

14. phosphoserine aminotransferase, putative, EC 2.6.1.52
   2-Oxoglutarate_c Day + O-Phospho-L-serine Day ⇌ 3-Phosphonooxypyruvate Day + L-Glutamate_c Day  (unknownCompartment3 Day)
   Genes: AT2G17630 or PSAT [AT4G35630]

15. bifunctional aspartate kinase/homoserine dehydrogenase / AK-HSDH, EC 1.1.1.3
   L-Homoserine Day + NAD+ Day ⇌ H+_c Day + L-Aspartate 4-semialdehyde Day + NADH Day  (unknownCompartment3 Day)
   Genes: AK-HSDH I [AT1G31230] or AK-HSDH II [AT4G19710]

16. semialdehyde dehydrogenase family protein, EC 1.2.1.11
   L-Aspartate 4-semialdehyde Day + NADP+ Day + Orthophosphate_c Day ⇌ 4-Phospho-L-aspartate Day + H+_c Day + NADPH Day  (unknownCompartment3 Day)
   Genes: AT1G14810

17. bifunctional aspartate kinase/homoserine dehydrogenase / AK-HSDH, EC 1.1.1.3
   ATP_c Day + L-Aspartate_c Day ⇌ 4-Phospho-L-aspartate Day + ADP_c Day  (unknownCompartment3 Day)
   Genes: AK-HSDH I [AT1G31230] or AK-HSDH II [AT4G19710]

18. ATP:choline phosphotransferase, EC 2.7.1.32
   ATP_c Day + Choline Day ⇌ ADP_c Day + Choline phosphate Day  (unknownCompartment3 Day)

19. choline monooxygenase, putative (CMO-like), EC 1.14.15.7
   Choline Day + 2 H+_c Day + Oxygen_c Day + 2 Reduced ferredoxin Day → Betaine aldehyde Day + 2 H2O_c Day + 2 Oxidized ferredoxin Day  (unknownCompartment3 Day)
   Genes: AT4G29890

20. betaine-aldehyde dehydrogenase, putative, EC 1.2.1.8
   Betaine aldehyde Day + H2O_c Day + NAD+ Day → Betaine Day + H+_c Day + NADH Day  (unknownCompartment3 Day)
   Genes: ALDH10A8 [AT1G74920] or ALDH10A9 [AT3G48170]

21. betaine-aldehyde dehydrogenase, putative, EC 1.2.1.8
   Betaine aldehyde Day + H2O_c Day + NADP+ Day → Betaine Day + NADPH Day  (unknownCompartment3 Day)
   Genes: ALDH10A8 [AT1G74920] or ALDH10A9 [AT3G48170]

22. phosphoserine phosphatase, EC 3.1.3.3
   H2O_c Day + O-Phospho-L-serine Day → L-Serine_c Day + Orthophosphate_c Day  (unknownCompartment3 Day)
   Genes: PSP [AT1G18640]

23. threonyl-tRNA synthetase, EC 6.1.1.3
   ATP_c Day + L-Threonine Day + tRNA(Thr)_c Day → AMP_c Day + L-Threonyl-tRNA(Thr)_c Day + Pyrophosphate_c Day  (unknownCompartment3 Day)
   Genes: AT5G26830

24. serine-glyoxylate aminotransferase-related, EC 2.6.1.45
   Glyoxylate Day + L-Serine_x Day → Glycine_x Day + Hydroxypyruvate Day  (unknownCompartment8 Day)
   Genes: AGT [AT2G13360]

25. hydroxypyruvate reductase, EC 1.1.1.26, 1.1.1.81
   D-Glycerate_x Day + NAD+_x Day ⇌ H+_x Day + Hydroxypyruvate Day + NADH_x Day  (unknownCompartment8 Day)

26. glycine hydroxymethyltransferase, putative / serine hydroxymethyltransferase, putative / serine/threonine aldolase, putative, EC 2.1.2.1
   5,10-Methylenetetrahydrofolate Day + Glycine_m Day + H2O_m Day ⇌ L-Serine_m Day + Tetrahydrofolate Day  (unknownCompartment5 Day)
   Genes: SHM6 [AT1G22020] or SHM7 [AT1G36370] or EDA36 [AT4G13890] or SHM4 [AT4G13930] or SHM3 [AT4G32520] or SHM1 [AT4G37930]

27. homoserine kinase (HSK), EC 2.7.1.39
   ATP_c Day + L-Homoserine Day → ADP_c Day + O-Phospho-L-homoserine Day  (unknownCompartment3 Day)
   Genes: HSK [AT2G17265]

28. phosphatidylserine decarboxylase, EC 4.1.1.65
   Phosphatidylserine Day → CO2_c Day + Phosphatidylethanolamine Day  (unknownCompartment3 Day)
   Genes: PSD1 [AT4G16700]

29. glycine dehydrogenase [decarboxylating], putative / glycine decarboxylase, putative / glycine cleavage system P-protein, putative, EC 1.4.4.2
   Glycine_m Day + Lipoylprotein Day → CO2_m Day + S-Aminomethyldihydrolipoylprotein Day  (unknownCompartment5 Day)
   Genes: GLDP2 [AT2G26080] or GLDP1 [AT4G33010]

30. glycerate kinase, EC 2.7.1.31
   ATP_p Day + D-Glycerate_p Day ⇌ 3-Phospho-D-glycerate_p Day + ADP_p Day  (unknownCompartment6 Day)

Genes: AGT2, AK-HSDH I, AK-HSDH II, AGT, AT2G24580, SHM6, SHM7, EDA36, SHM4, SHM3, SHM1, OMR1, AT1G72810, MTO2, PGDH, AT3G19480, EDA9, HSK, PSD1, AT1G14810, AT2G42490, AT3G43670, AO1, ALDH10A8, ALDH10A9, GLDP2, GLDP1, AT1G29870, AT1G29880, AT5G27470, AT5G26830, mtLPD1, LPD1, mtLPD2, AT4G16155, AT1G11860, AT2G17630, PSAT, PSP, AT4G29890